One subsystem of Coxiella burnetii RSA 493 SEED model (ModelSEED/ProjectNotebooks), a genome-scale metabolic model of Coxiella burnetii RSA 493: 5 reactions and 5 genes.

1. N-Succinyl-LL-2,6-diaminoheptanedioate amidohydrolase, EC 3.5.1.18
   H2O + N-Succinyl-L-2,6-diaminopimelate <=> Succinate + LL-2,6-Diaminopimelate  (cytosol)
   Genes: peg.640

2. LL-2,6-Diaminoheptanedioate 2-epimerase, EC 5.1.1.7
   LL-2,6-Diaminopimelate <=> meso-2,6-Diaminopimelate  (cytosol)
   Genes: peg.1889

3. Succinyl-CoA:2,3,4,5-tetrahydropyridine-2,6-dicarboxylate, EC 2.3.1.117
   H2O + Succinyl-CoA + tetrahydrodipicolinate <=> CoA + N-Succinyl-L-2-amino-6-oxopimelate  (cytosol)
   Genes: peg.641

4. 2,3,4,5-Tetrahydrodipicolinate:NADP+ oxidoreductase, EC 1.3.1.26
   NADP + tetrahydrodipicolinate <=> NADPH + H+ + Dihydrodipicolinate  (cytosol)
   Genes: peg.1634

5. L-Aspartate-4-semialdehyde hydro-lyase (adding pyruvate and, EC 4.2.1.52
   Pyruvate + L-Aspartate4-semialdehyde => 2 H2O + H+ + Dihydrodipicolinate  (cytosol)
   Genes: peg.1161

Subsystem: Lysine Biosynthesis DAP Pathway